Sulfur cycle - Corynebacterium sp. Z-1
KEGG pathway core01320
Organism: Corynebacterium sp. Z-1 (Prokaryotes > Bacteria > Actinomycetota > Corynebacterium)
Genes are placed on KEGG's reference pathway by orthology. The organism may not use every step.
Only part of this genome's gene assignments is listed here.
Class: Pathway map

Sulfur is one of the six most common chemical elements CHNOPS that constitute living organisms. This map shows a biogeochemical cycle of sulfur compounds and how different microorganisms are responsible for chemical transformations under different environments including atmospheric, hydrospheric and lithospheric environments. Details of chemical reactions and responsible enzymes are shown in map00920 for Sulfur metabolism. Here chemical transformations are represented by KEGG modules, including sulfur reduction from elemental sulfur to hydrogen sulfide by sulfur-reducing bacteria and archaea, sulfide oxidation from hydrogen sulfide to elemental sulfur by sulfur-oxidizing phototrophs, sulfur oxidataion from thiosulfate to sulfate by sulfur-oxidizing chemotrophs, dissimilatory sulfate reduction by sulfate-reducing bacteria and archaea, and assimilatory sulfate reduction by both prokaryotes and eukaryotes excluding animals.

Reactions:
Sulfate => Adenylyl sulfate. ATP + Sulfate <=> Diphosphate + Adenylyl sulfate (R00529, EC 2.7.7.4). Catalysed by sulfate adenylyltransferase subunit 2: cysD (RIU96_01010).
Hydrogen sulfide => L-Cysteine. O-Acetyl-L-serine + Hydrogen sulfide <=> L-Cysteine + Acetate (R00897, EC 2.5.1.47). Catalysed by cysteine synthase: cysK (RIU96_00015).

Modules complete in this genome:
Cysteine biosynthesis, serine => cysteine (M00021)
